Fatty acid metabolism - Sneathiella marina
KEGG pathway snea01212
Organism: Sneathiella marina (Prokaryotes > Bacteria > Alphaproteobacteria > Sneathiella)
Projected from a reference pathway through KEGG orthologs, so not all of it need apply to this organism.
Class: Pathway map

## Fatty acid biosynthesis, elongation (module M00083, complete in this genome)
(1) Acetyl-[acyl-carrier protein] + Malonyl-[acyl-carrier protein] => Acetoacetyl-[acp]. Acetyl-[acyl-carrier protein] + Malonyl-[acyl-carrier protein] <=> Acetoacetyl-[acp] + CO2 + Acyl-carrier protein (R04355, EC 2.3.1.179, 2.3.1.41). Catalysed by 3-oxoacyl-[acyl-carrier-protein] synthase I: NBZ79_06495; 3-oxoacyl-[acyl-carrier-protein] synthase II: NBZ79_06510, fabF (NBZ79_12460).
(2) Acetoacetyl-[acp] => (3R)-3-Hydroxybutanoyl-[acyl-carrier protein]. (3R)-3-Hydroxybutanoyl-[acyl-carrier protein] + NADP+ <=> Acetoacetyl-[acp] + NADPH + H+ (R04533, EC 1.1.1.100). Catalysed by 3-oxoacyl-[acyl-carrier protein] reductase: NBZ79_01255, NBZ79_01260, NBZ79_06505, NBZ79_07875, NBZ79_09745, NBZ79_09975, fabG (NBZ79_12470), NBZ79_15095, NBZ79_17240, NBZ79_17245.
(3) (3R)-3-Hydroxybutanoyl-[acyl-carrier protein] => But-2-enoyl-[acyl-carrier protein]. (3R)-3-Hydroxybutanoyl-[acyl-carrier protein] <=> But-2-enoyl-[acyl-carrier protein] + H2O (R04428, EC 4.2.1.59). Catalysed by 3-hydroxyacyl-[acyl-carrier-protein] dehydratase: fabZ (NBZ79_10460).
(4) But-2-enoyl-[acyl-carrier protein] => Butyryl-[acp]. Butyryl-[acp] + NAD+ <=> But-2-enoyl-[acyl-carrier protein] + NADH + H+ (R04429, EC 1.3.1.9). Catalysed by enoyl-[acyl-carrier protein] reductase I: fabI (NBZ79_08035); enoyl-[acyl-carrier protein] reductase II: NBZ79_15735, NBZ79_16185. Alternatively: Butyryl-[acp] + NADP+ <=> But-2-enoyl-[acyl-carrier protein] + NADPH + H+ (R04430, EC 1.3.1.10). Catalysed by enoyl-[acyl-carrier protein] reductase I: fabI.
(5) Butyryl-[acp] + Malonyl-[acyl-carrier protein] => 3-Oxohexanoyl-[acp]. Butyryl-[acp] + Malonyl-[acyl-carrier protein] <=> 3-Oxohexanoyl-[acp] + CO2 + Acyl-carrier protein (R04952, EC 2.3.1.179, 2.3.1.41). Catalysed by 3-oxoacyl-[acyl-carrier-protein] synthase I: NBZ79_06495; 3-oxoacyl-[acyl-carrier-protein] synthase II: NBZ79_06510, fabF.
(6) 3-Oxohexanoyl-[acp] => (3R)-3-Hydroxyhexanoyl-[acyl-carrier protein]. (3R)-3-Hydroxyhexanoyl-[acyl-carrier protein] + NADP+ <=> 3-Oxohexanoyl-[acp] + NADPH + H+ (R04953, EC 1.1.1.100). Catalysed by 3-oxoacyl-[acyl-carrier protein] reductase: NBZ79_01255, NBZ79_01260, NBZ79_06505, NBZ79_07875, NBZ79_09745, NBZ79_09975, fabG, NBZ79_15095, NBZ79_17240, NBZ79_17245.
(7) (3R)-3-Hydroxyhexanoyl-[acyl-carrier protein] => trans-Hex-2-enoyl-[acp]. (3R)-3-Hydroxyhexanoyl-[acyl-carrier protein] <=> trans-Hex-2-enoyl-[acp] + H2O (R04954, EC 4.2.1.59). Catalysed by 3-hydroxyacyl-[acyl-carrier-protein] dehydratase: fabZ.
(8) trans-Hex-2-enoyl-[acp] => Hexanoyl-[acp]. Hexanoyl-[acp] + NAD+ <=> trans-Hex-2-enoyl-[acp] + NADH + H+ (R04955, EC 1.3.1.9). Catalysed by enoyl-[acyl-carrier protein] reductase I: fabI; enoyl-[acyl-carrier protein] reductase II: NBZ79_15735, NBZ79_16185. Alternatively: Hexanoyl-[acp] + NADP+ <=> trans-Hex-2-enoyl-[acp] + NADPH + H+ (R04956, EC 1.3.1.10). Catalysed by enoyl-[acyl-carrier protein] reductase I: fabI.
(9) Hexanoyl-[acp] + Malonyl-[acyl-carrier protein] => 3-Oxooctanoyl-[acp]. Hexanoyl-[acp] + Malonyl-[acyl-carrier protein] <=> 3-Oxooctanoyl-[acp] + CO2 + Acyl-carrier protein (R04957, EC 2.3.1.179, 2.3.1.41). Catalysed by 3-oxoacyl-[acyl-carrier-protein] synthase I: NBZ79_06495; 3-oxoacyl-[acyl-carrier-protein] synthase II: NBZ79_06510, fabF.
(10) 3-Oxooctanoyl-[acp] => (3R)-3-Hydroxyoctanoyl-[acyl-carrier protein]. (3R)-3-Hydroxyoctanoyl-[acyl-carrier protein] + NADP+ <=> 3-Oxooctanoyl-[acp] + NADPH + H+ (R04536, EC 1.1.1.100). Catalysed by 3-oxoacyl-[acyl-carrier protein] reductase: NBZ79_01255, NBZ79_01260, NBZ79_06505, NBZ79_07875, NBZ79_09745, NBZ79_09975, fabG, NBZ79_15095, NBZ79_17240, NBZ79_17245.
(11) (3R)-3-Hydroxyoctanoyl-[acyl-carrier protein] => trans-Oct-2-enoyl-[acp]. (3R)-3-Hydroxyoctanoyl-[acyl-carrier protein] <=> trans-Oct-2-enoyl-[acp] + H2O (R04537, EC 4.2.1.59). Catalysed by 3-hydroxyacyl-[acyl-carrier-protein] dehydratase: fabZ.
(12) trans-Oct-2-enoyl-[acp] => Octanoyl-[acp]. Octanoyl-[acp] + NAD+ <=> trans-Oct-2-enoyl-[acp] + NADH + H+ (R04958, EC 1.3.1.9). Catalysed by enoyl-[acyl-carrier protein] reductase I: fabI; enoyl-[acyl-carrier protein] reductase II: NBZ79_15735, NBZ79_16185. Alternatively: Octanoyl-[acp] + NADP+ <=> trans-Oct-2-enoyl-[acp] + NADPH + H+ (R04959, EC 1.3.1.10). Catalysed by enoyl-[acyl-carrier protein] reductase I: fabI.
(13) Octanoyl-[acp] + Malonyl-[acyl-carrier protein] => 3-Oxodecanoyl-[acp]. Octanoyl-[acp] + Malonyl-[acyl-carrier protein] <=> 3-Oxodecanoyl-[acp] + CO2 + Acyl-carrier protein (R04960, EC 2.3.1.179, 2.3.1.41). Catalysed by 3-oxoacyl-[acyl-carrier-protein] synthase I: NBZ79_06495; 3-oxoacyl-[acyl-carrier-protein] synthase II: NBZ79_06510, fabF.
(14) 3-Oxodecanoyl-[acp] => (3R)-3-Hydroxydecanoyl-[acyl-carrier protein]. (3R)-3-Hydroxydecanoyl-[acyl-carrier protein] + NADP+ <=> 3-Oxodecanoyl-[acp] + NADPH (R04534, EC 1.1.1.100). Catalysed by 3-oxoacyl-[acyl-carrier protein] reductase: NBZ79_01255, NBZ79_01260, NBZ79_06505, NBZ79_07875, NBZ79_09745, NBZ79_09975, fabG, NBZ79_15095, NBZ79_17240, NBZ79_17245.
(15) (3R)-3-Hydroxydecanoyl-[acyl-carrier protein] => trans-Dec-2-enoyl-[acp]. (3R)-3-Hydroxydecanoyl-[acyl-carrier protein] <=> trans-Dec-2-enoyl-[acp] + H2O (R04535, EC 4.2.1.59). Catalysed by 3-hydroxyacyl-[acyl-carrier-protein] dehydratase: fabZ.
(16) trans-Dec-2-enoyl-[acp] => Decanoyl-[acp]. Decanoyl-[acp] + NAD+ <=> trans-Dec-2-enoyl-[acp] + NADH + H+ (R04961, EC 1.3.1.9). Catalysed by enoyl-[acyl-carrier protein] reductase I: fabI; enoyl-[acyl-carrier protein] reductase II: NBZ79_15735, NBZ79_16185. Alternatively: Decanoyl-[acp] + NADP+ <=> trans-Dec-2-enoyl-[acp] + NADPH + H+ (R04962, EC 1.3.1.10). Catalysed by enoyl-[acyl-carrier protein] reductase I: fabI.
(17) Decanoyl-[acp] + Malonyl-[acyl-carrier protein] => 3-Oxododecanoyl-[acp]. Decanoyl-[acp] + Malonyl-[acyl-carrier protein] <=> 3-Oxododecanoyl-[acp] + CO2 + Acyl-carrier protein (R04963, EC 2.3.1.179, 2.3.1.41). Catalysed by 3-oxoacyl-[acyl-carrier-protein] synthase I: NBZ79_06495; 3-oxoacyl-[acyl-carrier-protein] synthase II: NBZ79_06510, fabF.
(18) 3-Oxododecanoyl-[acp] => (3R)-3-Hydroxydodecanoyl-[acyl-carrier protein]. (3R)-3-Hydroxydodecanoyl-[acyl-carrier protein] + NADP+ <=> 3-Oxododecanoyl-[acp] + NADPH + H+ (R04964, EC 1.1.1.100). Catalysed by 3-oxoacyl-[acyl-carrier protein] reductase: NBZ79_01255, NBZ79_01260, NBZ79_06505, NBZ79_07875, NBZ79_09745, NBZ79_09975, fabG, NBZ79_15095, NBZ79_17240, NBZ79_17245.
(19) (3R)-3-Hydroxydodecanoyl-[acyl-carrier protein] => trans-Dodec-2-enoyl-[acp]. (3R)-3-Hydroxydodecanoyl-[acyl-carrier protein] <=> trans-Dodec-2-enoyl-[acp] + H2O (R04965, EC 4.2.1.59). Catalysed by 3-hydroxyacyl-[acyl-carrier-protein] dehydratase: fabZ.
(20) trans-Dodec-2-enoyl-[acp] => Dodecanoyl-[acyl-carrier protein]. Dodecanoyl-[acyl-carrier protein] + NAD+ <=> trans-Dodec-2-enoyl-[acp] + NADH + H+ (R04724, EC 1.3.1.9). Catalysed by enoyl-[acyl-carrier protein] reductase I: fabI; enoyl-[acyl-carrier protein] reductase II: NBZ79_15735, NBZ79_16185. Alternatively: Dodecanoyl-[acyl-carrier protein] + NADP+ <=> trans-Dodec-2-enoyl-[acp] + NADPH + H+ (R04725, EC 1.3.1.10). Catalysed by enoyl-[acyl-carrier protein] reductase I: fabI.
(21) Dodecanoyl-[acyl-carrier protein] + Malonyl-[acyl-carrier protein] => 3-Oxotetradecanoyl-[acp]. Dodecanoyl-[acyl-carrier protein] + Malonyl-[acyl-carrier protein] <=> 3-Oxotetradecanoyl-[acp] + CO2 + Acyl-carrier protein (R04726, EC 2.3.1.179, 2.3.1.41). Catalysed by 3-oxoacyl-[acyl-carrier-protein] synthase I: NBZ79_06495; 3-oxoacyl-[acyl-carrier-protein] synthase II: NBZ79_06510, fabF.
(22) 3-Oxotetradecanoyl-[acp] => (3R)-3-Hydroxytetradecanoyl-[acyl-carrier protein]. (3R)-3-Hydroxytetradecanoyl-[acyl-carrier protein] + NADP+ <=> 3-Oxotetradecanoyl-[acp] + NADPH + H+ (R04566, EC 1.1.1.100). Catalysed by 3-oxoacyl-[acyl-carrier protein] reductase: NBZ79_01255, NBZ79_01260, NBZ79_06505, NBZ79_07875, NBZ79_09745, NBZ79_09975, fabG, NBZ79_15095, NBZ79_17240, NBZ79_17245.
(23) (3R)-3-Hydroxytetradecanoyl-[acyl-carrier protein] => trans-Tetradec-2-enoyl-[acp]. (3R)-3-Hydroxytetradecanoyl-[acyl-carrier protein] <=> trans-Tetradec-2-enoyl-[acp] + H2O (R04568, EC 4.2.1.59). Catalysed by 3-hydroxyacyl-[acyl-carrier-protein] dehydratase: fabZ.
(24) trans-Tetradec-2-enoyl-[acp] => Tetradecanoyl-[acp]. Tetradecanoyl-[acp] + NAD+ <=> trans-Tetradec-2-enoyl-[acp] + NADH + H+ (R04966, EC 1.3.1.9). Catalysed by enoyl-[acyl-carrier protein] reductase I: fabI; enoyl-[acyl-carrier protein] reductase II: NBZ79_15735, NBZ79_16185. Alternatively: Tetradecanoyl-[acp] + NADP+ <=> trans-Tetradec-2-enoyl-[acp] + NADPH + H+ (R04967, EC 1.3.1.10). Catalysed by enoyl-[acyl-carrier protein] reductase I: fabI.
(25) Tetradecanoyl-[acp] + Malonyl-[acyl-carrier protein] => 3-Oxohexadecanoyl-[acp]. Tetradecanoyl-[acp] + Malonyl-[acyl-carrier protein] <=> 3-Oxohexadecanoyl-[acp] + CO2 + Acyl-carrier protein (R04968, EC 2.3.1.179, 2.3.1.41). Catalysed by 3-oxoacyl-[acyl-carrier-protein] synthase I: NBZ79_06495; 3-oxoacyl-[acyl-carrier-protein] synthase II: NBZ79_06510, fabF.
(26) 3-Oxohexadecanoyl-[acp] => (3R)-3-Hydroxypalmitoyl-[acyl-carrier protein]. (3R)-3-Hydroxypalmitoyl-[acyl-carrier protein] + NADP+ <=> 3-Oxohexadecanoyl-[acp] + NADPH + H+ (R04543, EC 1.1.1.100). Catalysed by 3-oxoacyl-[acyl-carrier protein] reductase: NBZ79_01255, NBZ79_01260, NBZ79_06505, NBZ79_07875, NBZ79_09745, NBZ79_09975, fabG, NBZ79_15095, NBZ79_17240, NBZ79_17245.
(27) (3R)-3-Hydroxypalmitoyl-[acyl-carrier protein] => trans-Hexadec-2-enoyl-[acp]. (3R)-3-Hydroxypalmitoyl-[acyl-carrier protein] <=> trans-Hexadec-2-enoyl-[acp] + H2O (R04544, EC 4.2.1.59). Catalysed by 3-hydroxyacyl-[acyl-carrier-protein] dehydratase: fabZ.
(28) trans-Hexadec-2-enoyl-[acp] => Hexadecanoyl-[acp]. Hexadecanoyl-[acp] + NAD+ <=> trans-Hexadec-2-enoyl-[acp] + NADH + H+ (R04969, EC 1.3.1.9). Catalysed by enoyl-[acyl-carrier protein] reductase I: fabI; enoyl-[acyl-carrier protein] reductase II: NBZ79_15735, NBZ79_16185. Alternatively: Hexadecanoyl-[acp] + NADP+ <=> trans-Hexadec-2-enoyl-[acp] + NADPH + H+ (R04970, EC 1.3.1.10). Catalysed by enoyl-[acyl-carrier protein] reductase I: fabI.

## beta-Oxidation (module M00087, complete in this genome)
(1) Palmitoyl-CoA => trans-Hexadec-2-enoyl-CoA. Palmitoyl-CoA + FAD <=> trans-Hexadec-2-enoyl-CoA + FADH2 (R01279, EC 1.3.8.7, 1.3.8.8). Catalysed by acyl-CoA dehydrogenase: NBZ79_01175, NBZ79_02940, NBZ79_02975, NBZ79_03060, NBZ79_04015, NBZ79_05855, NBZ79_08935, NBZ79_14940, NBZ79_15970, NBZ79_16410, NBZ79_16495; long-chain-acyl-CoA dehydrogenase: NBZ79_02235, NBZ79_09250.
(2) trans-Hexadec-2-enoyl-CoA <=> (S)-3-Hydroxyhexadecanoyl-CoA. (S)-3-Hydroxyhexadecanoyl-CoA <=> trans-Hexadec-2-enoyl-CoA + H2O (R04738, EC 4.2.1.17). Catalysed by enoyl-CoA hydratase: NBZ79_19530.
(3) (S)-3-Hydroxyhexadecanoyl-CoA <=> 3-Oxopalmitoyl-CoA. (S)-3-Hydroxyhexadecanoyl-CoA + NAD+ <=> 3-Oxopalmitoyl-CoA + NADH + H+ (R04737, EC 1.1.1.35). Catalysed by 3-hydroxyacyl-CoA dehydrogenase: NBZ79_02225, NBZ79_04395, NBZ79_08695.
(4) 3-Oxopalmitoyl-CoA <=> Tetradecanoyl-CoA + Acetyl-CoA. Tetradecanoyl-CoA + Acetyl-CoA <=> CoA + 3-Oxopalmitoyl-CoA (R03991, EC 2.3.1.16). Catalysed by acetyl-CoA acyltransferase: NBZ79_17845, NBZ79_02220.
(5) Tetradecanoyl-CoA => trans-Tetradec-2-enoyl-CoA. Tetradecanoyl-CoA + FAD <=> trans-Tetradec-2-enoyl-CoA + FADH2 (R03990, EC 1.3.8.7, 1.3.8.8). Catalysed by acyl-CoA dehydrogenase: NBZ79_01175, NBZ79_02940, NBZ79_02975, NBZ79_03060, NBZ79_04015, NBZ79_05855, NBZ79_08935, NBZ79_14940, NBZ79_15970, NBZ79_16410, NBZ79_16495; long-chain-acyl-CoA dehydrogenase: NBZ79_02235, NBZ79_09250.
(6) trans-Tetradec-2-enoyl-CoA <=> (S)-3-Hydroxytetradecanoyl-CoA. (S)-3-Hydroxytetradecanoyl-CoA <=> trans-Tetradec-2-enoyl-CoA + H2O (R04740, EC 4.2.1.17). Catalysed by enoyl-CoA hydratase: NBZ79_19530.
(7) (S)-3-Hydroxytetradecanoyl-CoA <=> 3-Oxotetradecanoyl-CoA. (S)-3-Hydroxytetradecanoyl-CoA + NAD+ <=> 3-Oxotetradecanoyl-CoA + NADH (R04739, EC 1.1.1.35). Catalysed by 3-hydroxyacyl-CoA dehydrogenase: NBZ79_02225, NBZ79_04395, NBZ79_08695.
(8) 3-Oxotetradecanoyl-CoA <=> Lauroyl-CoA + Acetyl-CoA. Lauroyl-CoA + Acetyl-CoA <=> CoA + 3-Oxotetradecanoyl-CoA (R03858, EC 2.3.1.16). Catalysed by acetyl-CoA acyltransferase: NBZ79_17845, NBZ79_02220.
(9) Lauroyl-CoA => 2-trans-Dodecenoyl-CoA. Lauroyl-CoA + FAD <=> 2-trans-Dodecenoyl-CoA + FADH2 (R03857, EC 1.3.8.7, 1.3.8.8). Catalysed by acyl-CoA dehydrogenase: NBZ79_01175, NBZ79_02940, NBZ79_02975, NBZ79_03060, NBZ79_04015, NBZ79_05855, NBZ79_08935, NBZ79_14940, NBZ79_15970, NBZ79_16410, NBZ79_16495; long-chain-acyl-CoA dehydrogenase: NBZ79_02235, NBZ79_09250.
(10) 2-trans-Dodecenoyl-CoA <=> (S)-3-Hydroxydodecanoyl-CoA. (S)-3-Hydroxydodecanoyl-CoA <=> 2-trans-Dodecenoyl-CoA + H2O (R04170, EC 4.2.1.17). Catalysed by enoyl-CoA hydratase: NBZ79_19530.
(11) (S)-3-Hydroxydodecanoyl-CoA <=> 3-Oxododecanoyl-CoA. (S)-3-Hydroxydodecanoyl-CoA + NAD+ <=> 3-Oxododecanoyl-CoA + NADH + H+ (R04741, EC 1.1.1.35). Catalysed by 3-hydroxyacyl-CoA dehydrogenase: NBZ79_02225, NBZ79_04395, NBZ79_08695.
(12) 3-Oxododecanoyl-CoA <=> Decanoyl-CoA + Acetyl-CoA. Decanoyl-CoA + Acetyl-CoA <=> CoA + 3-Oxododecanoyl-CoA (R04742, EC 2.3.1.16). Catalysed by acetyl-CoA acyltransferase: NBZ79_17845, NBZ79_02220.
(13) Decanoyl-CoA => trans-Dec-2-enoyl-CoA. Decanoyl-CoA + FAD <=> trans-Dec-2-enoyl-CoA + FADH2 (R04754, EC 1.3.8.7, 1.3.8.8). Catalysed by acyl-CoA dehydrogenase: NBZ79_01175, NBZ79_02940, NBZ79_02975, NBZ79_03060, NBZ79_04015, NBZ79_05855, NBZ79_08935, NBZ79_14940, NBZ79_15970, NBZ79_16410, NBZ79_16495; long-chain-acyl-CoA dehydrogenase: NBZ79_02235, NBZ79_09250.
(14) trans-Dec-2-enoyl-CoA <=> (S)-Hydroxydecanoyl-CoA. (S)-Hydroxydecanoyl-CoA <=> trans-Dec-2-enoyl-CoA + H2O (R04744, EC 4.2.1.17). Catalysed by enoyl-CoA hydratase: NBZ79_19530.
(15) (S)-Hydroxydecanoyl-CoA <=> 3-Oxodecanoyl-CoA. (S)-Hydroxydecanoyl-CoA + NAD+ <=> 3-Oxodecanoyl-CoA + NADH + H+ (R04743, EC 1.1.1.35). Catalysed by 3-hydroxyacyl-CoA dehydrogenase: NBZ79_02225, NBZ79_04395, NBZ79_08695.
(16) 3-Oxodecanoyl-CoA <=> Octanoyl-CoA + Acetyl-CoA. Octanoyl-CoA + Acetyl-CoA <=> CoA + 3-Oxodecanoyl-CoA (R03778, EC 2.3.1.16). Catalysed by acetyl-CoA acyltransferase: NBZ79_17845, NBZ79_02220.
(17) Octanoyl-CoA => trans-Oct-2-enoyl-CoA. Octanoyl-CoA + FAD <=> trans-Oct-2-enoyl-CoA + FADH2 (R03777, EC 1.3.8.7, 1.3.8.8). Catalysed by acyl-CoA dehydrogenase: NBZ79_01175, NBZ79_02940, NBZ79_02975, NBZ79_03060, NBZ79_04015, NBZ79_05855, NBZ79_08935, NBZ79_14940, NBZ79_15970, NBZ79_16410, NBZ79_16495; long-chain-acyl-CoA dehydrogenase: NBZ79_02235, NBZ79_09250.
(18) trans-Oct-2-enoyl-CoA <=> (S)-3-Hydroxyoctanoyl-CoA. (S)-3-Hydroxyoctanoyl-CoA <=> trans-Oct-2-enoyl-CoA + H2O (R04746, EC 4.2.1.17). Catalysed by enoyl-CoA hydratase: NBZ79_19530.
(19) (S)-3-Hydroxyoctanoyl-CoA <=> 3-Oxooctanoyl-CoA. (S)-3-Hydroxyoctanoyl-CoA + NAD+ <=> 3-Oxooctanoyl-CoA + NADH + H+ (R04745, EC 1.1.1.35). Catalysed by 3-hydroxyacyl-CoA dehydrogenase: NBZ79_02225, NBZ79_04395, NBZ79_08695.
(20) 3-Oxooctanoyl-CoA <=> Hexanoyl-CoA + Acetyl-CoA. Hexanoyl-CoA + Acetyl-CoA <=> CoA + 3-Oxooctanoyl-CoA (R04747, EC 2.3.1.16). Catalysed by acetyl-CoA acyltransferase: NBZ79_17845, NBZ79_02220.
(21) Hexanoyl-CoA => trans-Hex-2-enoyl-CoA. Hexanoyl-CoA + FAD <=> trans-Hex-2-enoyl-CoA + FADH2 (R04751, EC 1.3.8.1, 1.3.8.7, 1.3.8.8). Catalysed by butyryl-CoA dehydrogenase: NBZ79_13640; acyl-CoA dehydrogenase: NBZ79_01175, NBZ79_02940, NBZ79_02975, NBZ79_03060, NBZ79_04015, NBZ79_05855, NBZ79_08935, NBZ79_14940, NBZ79_15970, NBZ79_16410, NBZ79_16495; long-chain-acyl-CoA dehydrogenase: NBZ79_02235, NBZ79_09250.
(22) trans-Hex-2-enoyl-CoA <=> (S)-Hydroxyhexanoyl-CoA. (S)-Hydroxyhexanoyl-CoA <=> trans-Hex-2-enoyl-CoA + H2O (R04749, EC 4.2.1.17). Catalysed by enoyl-CoA hydratase: NBZ79_19530.
(23) (S)-Hydroxyhexanoyl-CoA <=> 3-Oxohexanoyl-CoA. (S)-Hydroxyhexanoyl-CoA + NAD+ <=> 3-Oxohexanoyl-CoA + NADH + H+ (R04748, EC 1.1.1.35). Catalysed by 3-hydroxyacyl-CoA dehydrogenase: NBZ79_02225, NBZ79_04395, NBZ79_08695.
(24) 3-Oxohexanoyl-CoA <=> Butanoyl-CoA + Acetyl-CoA. Acetyl-CoA + Butanoyl-CoA <=> CoA + 3-Oxohexanoyl-CoA (R01177, EC 2.3.1.16, 2.3.1.9). Catalysed by acetyl-CoA C-acetyltransferase: NBZ79_06035, NBZ79_06320, NBZ79_13645, NBZ79_14110, NBZ79_15105, NBZ79_16390, NBZ79_17845, NBZ79_18190; acetyl-CoA acyltransferase: NBZ79_17845, NBZ79_02220.
(25) Butanoyl-CoA <=> Crotonoyl-CoA. Butanoyl-CoA + FAD <=> FADH2 + Crotonoyl-CoA (R01175, EC 1.3.8.1, 1.3.8.7). Catalysed by butyryl-CoA dehydrogenase: NBZ79_13640; acyl-CoA dehydrogenase: NBZ79_01175, NBZ79_02940, NBZ79_02975, NBZ79_03060, NBZ79_04015, NBZ79_05855, NBZ79_08935, NBZ79_14940, NBZ79_15970, NBZ79_16410, NBZ79_16495.
(26) Crotonoyl-CoA <=> (S)-3-Hydroxybutanoyl-CoA. (S)-3-Hydroxybutanoyl-CoA <=> Crotonoyl-CoA + H2O (R03026, EC 4.2.1.17). Catalysed by enoyl-CoA hydratase: NBZ79_19530.
(27) (S)-3-Hydroxybutanoyl-CoA <=> Acetoacetyl-CoA. (S)-3-Hydroxybutanoyl-CoA + NAD+ <=> Acetoacetyl-CoA + NADH + H+ (R01975, EC 1.1.1.35). Catalysed by 3-hydroxyacyl-CoA dehydrogenase: NBZ79_02225, NBZ79_04395, NBZ79_08695.
(28) Acetoacetyl-CoA <=> Acetyl-CoA. 2 Acetyl-CoA <=> CoA + Acetoacetyl-CoA (R00238, EC 2.3.1.16, 2.3.1.9). Catalysed by acetyl-CoA C-acetyltransferase: NBZ79_06035, NBZ79_06320, NBZ79_13645, NBZ79_14110, NBZ79_15105, NBZ79_16390, NBZ79_17845, NBZ79_18190; acetyl-CoA acyltransferase: NBZ79_17845, NBZ79_02220.

## Fatty acid biosynthesis, initiation (module M00082, complete in this genome)
(1) Acetyl-CoA => Malonyl-CoA. ATP + Acetyl-CoA + HCO3- <=> ADP + Orthophosphate + Malonyl-CoA (R00742, EC 6.4.1.2). Catalysed by acetyl-CoA carboxylase, biotin carboxylase subunit: NBZ79_01210, accC (NBZ79_09805); acetyl-CoA carboxylase carboxyl transferase subunit alpha: NBZ79_03905; acetyl-CoA carboxylase carboxyl transferase subunit beta: accD (NBZ79_00435); acetyl-CoA carboxylase biotin carboxyl carrier protein: NBZ79_01205, accB (NBZ79_09810), NBZ79_15855.
(2) Malonyl-CoA => Malonyl-[acyl-carrier protein]. Malonyl-CoA + Acyl-carrier protein <=> CoA + Malonyl-[acyl-carrier protein] (R01626, EC 2.3.1.39). Catalysed by [acyl-carrier-protein] S-malonyltransferase: fabD (NBZ79_12475).
(3) From the substrate of step 1: Acetyl-CoA => Acetyl-[acyl-carrier protein]. Reaction R01624. No gene is listed for this step.
(4) Acetyl-[acyl-carrier protein] + Malonyl-[acyl-carrier protein] => Acetoacetyl-[acp]. Reaction R04355 (NBZ79_06495, NBZ79_06510, fabF), as in step 1 of module M00083.
  Alternative to steps 3-4: Acetyl-CoA + Malonyl-[acyl-carrier protein] => Acetoacetyl-[acp]. Acetyl-CoA + Malonyl-[acyl-carrier protein] <=> Acetoacetyl-[acp] + CoA + CO2 (R10707, EC 2.3.1.180). Catalysed by 3-oxoacyl-[acyl-carrier-protein] synthase III: NBZ79_12845.

## Further reactions
  Hexadecanoic acid => Palmitoyl-CoA. ATP + Hexadecanoic acid + CoA <=> AMP + Palmitoyl-CoA + Diphosphate (R01280, EC 6.2.1.3). Catalysed by long-chain-fatty-acid---CoA ligase: NBZ79_01400, NBZ79_02330, NBZ79_02610, NBZ79_03210, NBZ79_03245, NBZ79_05745, NBZ79_06700, NBZ79_06730, NBZ79_11985, NBZ79_16090, NBZ79_18670.
  Hexadecanoyl-[acp] => 3-Oxostearoyl-[acp]. Hexadecanoyl-[acp] + Malonyl-[acyl-carrier protein] <=> 3-Oxostearoyl-[acp] + Acyl-carrier protein + CO2 (R07762, EC 2.3.1.179, 2.3.1.41). Catalysed by 3-oxoacyl-[acyl-carrier-protein] synthase I: NBZ79_06495; 3-oxoacyl-[acyl-carrier-protein] synthase II: NBZ79_06510, fabF.
  3-Oxostearoyl-[acp] => (3R)-3-Hydroxyoctadecanoyl-[acyl-carrier protein]. 3-Oxostearoyl-[acp] + NADPH + H+ <=> (3R)-3-Hydroxyoctadecanoyl-[acyl-carrier protein] + NADP+ (R07763, EC 1.1.1.100). Catalysed by 3-oxoacyl-[acyl-carrier protein] reductase: NBZ79_01255, NBZ79_01260, NBZ79_06505, NBZ79_07875, NBZ79_09745, NBZ79_09975, fabG, NBZ79_15095, NBZ79_17240, NBZ79_17245.
  (3R)-3-Hydroxyoctadecanoyl-[acyl-carrier protein] => (2E)-Octadecenoyl-[acp]. (3R)-3-Hydroxyoctadecanoyl-[acyl-carrier protein] <=> (2E)-Octadecenoyl-[acp] + H2O (R07764, EC 2.3.1.-, 4.2.1.-). Catalysed by 3-hydroxyacyl-[acyl-carrier-protein] dehydratase: fabZ.
  (2E)-Octadecenoyl-[acp] => Octadecanoyl-[acyl-carrier protein]. (2E)-Octadecenoyl-[acp] + NADH + H+ <=> Octadecanoyl-[acyl-carrier protein] + NAD+ (R07765, EC 1.3.1.9). Catalysed by enoyl-[acyl-carrier protein] reductase I: fabI; enoyl-[acyl-carrier protein] reductase II: NBZ79_15735, NBZ79_16185.

## Modules complete in this genome
  beta-Oxidation, acyl-CoA synthesis (M00086)
  Fatty acid biosynthesis, initiation (M00082)
  Fatty acid biosynthesis, elongation (M00083)
  beta-Oxidation (M00087)
